One subsystem of reduced_model_CF_ZeLa_P6_Bio144 (LewisLabUCSD/iCHO3K), a genome-scale metabolic model of an organism or community that the file does not name: 174 reactions and 139 genes.

reaction | equation | compartment | EC | gene rule | PMID
adenylate kinase | atp c10h12n5o13p3 + amp c10h12n5o7p <-> 2 adp c10h12n5o10p2 | cytosol | 2.7.4.3 | Cmpk1 or Ak1 or Ak5 or Ak7 or Ak8 or Ak9 or LOC100774576 | -
adenylate kinase, mitochondrial | atp c10h12n5o13p3 + amp c10h12n5o7p <-> 2 adp c10h12n5o10p2 | mitochondrion | 2.7.4.3 | Ak2 or Ak3 or LOC100774512 or Ak4 | -
adentylate kinase (GTP) | gtp c10h12n5o14p3 + amp c10h12n5o7p <-> adp c10h12n5o10p2 + gdp c10h12n5o11p2 | mitochondrion | 2.7.4.10, 2.7.4.4 | Ak3 | -
adenylate cyclase | atp c10h12n5o13p3 -> diphosphate + camp c10h11n5o6p | cytosol | 4.6.1.1 | Adcy1 or Adcy2 or Adcy3 or Adcy4 or Adcy5 or Adcy6 or Adcy7 or Adcy9 or Adcy10 or LOC113837458 | -
adenosine kinase, nucleus | atp c10h12n5o13p3 + adenosine -> H+ + adp c10h12n5o10p2 + amp c10h12n5o7p | nucleus | 2.7.1.20, 2.7.1.74 | Adk | -
ADPribose diphosphatase | h2o + adpribose c15h21n5o14p2 -> amp c10h12n5o7p + 2 H+ + alpha-d-ribose 5-phosphate | cytosol | 3.6.1.13 | Nudt5 or Adprm | -
Adenosine monophosphate deaminase | amp c10h12n5o7p + H+ + h2o -> ammonium + imp c10h11n4o8p | cytosol | 3.5.4.17, 3.5.4.6 | Ampd2 or Ampd1 or Ampd3 | -
adenylosuccinate synthase | l-aspartate(1-) + gtp c10h12n5o14p3 + imp c10h11n4o8p -> 2 H+ + phosphate + gdp c10h12n5o11p2 + n6-(1,2-dicarboxyethyl)-amp | cytosol | 6.3.4.4 | Adss2 or Adss1 | -
adenylosuccinate lyase | n6-(1,2-dicarboxyethyl)-amp -> fumarate + amp c10h12n5o7p | cytosol | - | Adsl | -
IMP dehydrogenase | h2o + NAD+ + imp c10h11n4o8p -> H+ + NADH + xanthosine 5'-phosphate | cytosol | 1.1.1.205 | Impdh1 or Impdh2 | -
GMP synthase | atp c10h12n5o13p3 + h2o + l-glutamine + xanthosine 5'-phosphate -> amp c10h12n5o7p + 2 H+ + diphosphate + l-glutamate(1-) + gmp c10h12n5o8p | cytosol | 6.3.5.2 | Gmps | -
guanylate kinase (GMP:ATP) | atp c10h12n5o13p3 + gmp c10h12n5o8p <-> adp c10h12n5o10p2 + gdp c10h12n5o11p2 | cytosol | 2.7.4.8 | Guk1 | -
GMP reductase | 2 H+ + NADPH + gmp c10h12n5o8p -> ammonium + NADP+ + imp c10h11n4o8p | cytosol | 1.7.1.7 | Gmpr2 or Gmpr | -
5'-nucleotidase (GMP) | h2o + gmp c10h12n5o8p -> phosphate + guanosine | cytosol | 3.1.3.5 | Nt5c2 or Nt5c or Nt5c1b or Nt5c1a or Nt5c3a or Nt5e | -
5'-nucleotidase (XMP) | h2o + xanthosine 5'-phosphate -> phosphate + xanthosine | cytosol | 3.1.3.5 | Nt5c2 or Nt5c or Nt5c1b or Nt5c1a or Nt5c3a or Nt5e | -
purine-nucleoside phosphorylase (Xanthosine) | phosphate + xanthosine <-> alpha-d-ribose 1-phosphate + xanthine | cytosol | 2.4.2.-, 2.4.2.1 | Pnp | -
purine-nucleoside phosphorylase (Adenosine) | phosphate + adenosine <-> adenine + alpha-d-ribose 1-phosphate | cytosol | 2.4.2.1 | Pnp | -
ATP diphosphohydrolase | h2o + adp c10h12n5o10p2 -> H+ + phosphate + amp c10h12n5o7p | extracellular space | 3.1.3, 3.1.3.2, 3.6.1.15 | Entpd3 or Entpd2 or Entpd5 or Entpd1 or Entpd6 or Entpd8 | -
3',5'-bisphosphate nucleotidase | h2o + adenosine 3',5'-bismonophosphate -> amp c10h12n5o7p + phosphate | cytosol | 3.1.3.7, 3.1.3.97 | Bpnt1 | -
ATPcytidine 5-phosphotransferase | atp c10h12n5o13p3 + cytidine -> H+ + adp c10h12n5o10p2 + cmp c9h12n3o8p | cytosol | 2.7.1.213, 2.7.1.48 | Uck1 or Uck2 | -
cytidylate kinase (CMP) | atp c10h12n5o13p3 + cmp c9h12n3o8p <-> adp c10h12n5o10p2 + cdp c9h12n3o11p2 | cytosol | 2.7.4.14, 2.7.4.25 | Cmpk1 or Ak9 or Ak7 or Ak8 | -
cytidylate kinase (CMP,dGTP) | dgtp c10h12n5o13p3 + cmp c9h12n3o8p <-> cdp c9h12n3o11p2 + dgdp c10h12n5o10p2 | cytosol | - | Cmpk1 | -
cytidylate kinase (CMP)(GTP) | gtp c10h12n5o14p3 + cmp c9h12n3o8p <-> gdp c10h12n5o11p2 + cdp c9h12n3o11p2 | cytosol | - | Cmpk1 or Ak9 or Ak5 or Ak7 or Ak8 | -
cytidylate kinase (dCMP) | ctp c9h12n3o14p3 + dcmp c9h12n3o7p <-> cdp c9h12n3o11p2 + dcdp c9h12n3o10p2 | cytosol | - | Cmpk1 | -
cytidylate kinase (CMP,CTP) | ctp c9h12n3o14p3 + cmp c9h12n3o8p <-> 2 cdp c9h12n3o11p2 | cytosol | - | Cmpk1 | -
cytidylate kinase (CMP,UTP) | Uridine 5'-triphosphate + cmp c9h12n3o8p <-> udp c9h11n2o12p2 + cdp c9h12n3o11p2 | cytosol | - | Cmpk1 | -
cytidylate kinase (CMP,dATP) | datp c10h12n5o12p3 + cmp c9h12n3o8p <-> cdp c9h12n3o11p2 + dadp c10h12n5o9p2 | cytosol | - | Cmpk1 | -
cytidylate kinase (CMP,dCTP) | cmp c9h12n3o8p + dctp c9h12n3o13p3 <-> cdp c9h12n3o11p2 + dcdp c9h12n3o10p2 | cytosol | - | Cmpk1 | -
Polyribonucleotide Nucleotidyltransferase | 0.18 adp c10h12n5o10p2 + 0.34 gdp c10h12n5o11p2 + 0.18 udp c9h11n2o12p2 + 0.3 cdp c9h12n3o11p2 -> phosphate + rna | cytosol | - | Pnpt1 | -
Exodeoxyribonuclease Iii | h2o + rna -> 0.18 amp c10h12n5o7p + 0.18 ump c9h11n2o9p + 0.3 cmp c9h12n3o8p + 0.34 gmp c10h12n5o8p | cytosol | - | Rad1 or Rad9a or Trex2 or Trex1 | -
dUTP:cytidine 5-phosphotransferase | cytidine + dutp c9h11n2o14p3 <-> H+ + cmp c9h12n3o8p + dudp c9h11n2o11p2 | cytosol | - | Uck1 or Uck2 | -
nucleoside-diphosphatase (dUDP) | h2o + dudp c9h11n2o11p2 -> H+ + phosphate + dump c9h11n2o8p | cytosol | 3.6.1.23 | Dtymk | -
thymidylate synthase | 5,10-methylenetetrahydrofolate + dump c9h11n2o8p -> 7,8-dihydrofolate + dtmp c10h13n2o8p | cytosol | 2.1.1.45 | Tyms | -
2-deoxynucleoside 5-phosphate N-hydrolase | 2 h2o + dtmp c10h13n2o8p -> d-ribitol 5-phosphate + thymine c5h6n2o2 | cytosol | - | Dnph1 | -
dTMP kinase | atp c10h12n5o13p3 + dtmp c10h13n2o8p <-> adp c10h12n5o10p2 + dtdp c10h13n2o11p2 | cytosol | 2.7.4.12, 2.7.4.13, 2.7.4.9 | Dtymk | -
nucleoside-diphosphate kinase (ATP:dTDP) | atp c10h12n5o13p3 + dtdp c10h13n2o11p2 <-> adp c10h12n5o10p2 + dttp c10h13n2o14p3 | cytosol | 2.7.4.6 | LOC100765627 or Nme7 or Nme3 or Ak9 | -
dTTP diphosphatase | h2o + dttp c10h13n2o14p3 -> H+ + diphosphate + dtmp c10h13n2o8p | cytosol | - | Dctpp1 | -
uridylate kinase (dUMP) | atp c10h12n5o13p3 + dump c9h11n2o8p <-> adp c10h12n5o10p2 + dudp c9h11n2o11p2 | cytosol | - | Cmpk1 or Dtymk | -
Nucleoside-diphosphate kinase (ATP:dUDP) | atp c10h12n5o13p3 + dudp c9h11n2o11p2 <-> adp c10h12n5o10p2 + dutp c9h11n2o14p3 | cytosol | 2.7.4.6 | LOC100765627 or Nme7 or Nme3 or Ak9 | -
dUTP:uridine 5-phosphotransferase Pyrimidine metabolism EC:2.7.1.48 | dutp c9h11n2o14p3 + uridine <-> H+ + ump c9h11n2o9p + dudp c9h11n2o11p2 | cytosol | - | Uck2 or Uck1 or Uckl1 | -
UMP kinase | atp c10h12n5o13p3 + ump c9h11n2o9p <-> adp c10h12n5o10p2 + udp c9h11n2o12p2 | cytosol | 2.7.4.14, 2.7.4.22, 2.7.4.4 | Cmpk1 | -
cytidylate kinase (dCMP,UTP) | Uridine 5'-triphosphate + dcmp c9h12n3o7p <-> udp c9h11n2o12p2 + dcdp c9h12n3o10p2 | cytosol | - | Cmpk1 | -
cytidylate kinase (dCMP,dGTP) | dgtp c10h12n5o13p3 + dcmp c9h12n3o7p <-> dgdp c10h12n5o10p2 + dcdp c9h12n3o10p2 | cytosol | - | Cmpk1 | -
cytidylate kinase (dCMP,dCTP) | dctp c9h12n3o13p3 + dcmp c9h12n3o7p <-> 2 dcdp c9h12n3o10p2 | cytosol | - | Cmpk1 | -
cytidylate kinase (dCMP,dATP) | datp c10h12n5o12p3 + dcmp c9h12n3o7p <-> dadp c10h12n5o9p2 + dcdp c9h12n3o10p2 | cytosol | - | Cmpk1 | -
adenylate kinase (d form) | datp c10h12n5o12p3 + damp c10h12n5o6p <-> 2 dadp c10h12n5o9p2 | cytosol | - | Cmpk1 or Ak5 | -
deoxyadenylate kinase | atp c10h12n5o13p3 + damp c10h12n5o6p <-> adp c10h12n5o10p2 + dadp c10h12n5o9p2 | cytosol | - | Cmpk1 or Ak1 or Ak5 or Ak7 or Ak8 or Ak9 | -
deoxyadenylate kinase (GTP) | gtp c10h12n5o14p3 + damp c10h12n5o6p <-> gdp c10h12n5o11p2 + dadp c10h12n5o9p2 | cytosol | - | Cmpk1 | -
Nucleoside-diphosphate kinase (ATP:dADP) | atp c10h12n5o13p3 + dadp c10h12n5o9p2 <-> adp c10h12n5o10p2 + datp c10h12n5o12p3 | cytosol | 2.7.4.6 | LOC100765627 or Nme7 or Nme3 or Ak9 | -
dATP diphosphatase | h2o + datp c10h12n5o12p3 -> H+ + diphosphate + damp c10h12n5o6p | cytosol | - | Dctpp1 | -
2-deoxynucleoside 5-phosphate N-hydrolase | 2 h2o + damp c10h12n5o6p -> adenine + d-ribitol 5-phosphate | cytosol | - | Dnph1 | -
5'-nucleotidase (dAMP) | h2o + damp c10h12n5o6p -> phosphate + deoxyadenosine | cytosol | 3.1.3.5, 3.1.3.89 | Nt5c2 or Nt5c or Nt5c1b or Nt5c1a or Nt5c3a or Nt5e | -
Deoxyadenosine deaminase | H+ + h2o + deoxyadenosine -> ammonium + deoxyinosine | cytosol | 3.5.4.4 | Ada | -
deoxyadenosine kinase | atp c10h12n5o13p3 + deoxyadenosine -> H+ + adp c10h12n5o10p2 + damp c10h12n5o6p | cytosol | 2.7.1.145, 2.7.1.74, 2.7.1.76 | Adk | -
UMP kinase (dATP) | datp c10h12n5o12p3 + ump c9h11n2o9p <-> udp c9h11n2o12p2 + dadp c10h12n5o9p2 | cytosol | - | Cmpk1 | -
nucleoside-diphosphate kinase (ATP:UDP) | atp c10h12n5o13p3 + udp c9h11n2o12p2 <-> adp c10h12n5o10p2 + Uridine 5'-triphosphate | cytosol | 2.7.4.6 | LOC100765627 or Nme7 or Nme3 or Ak9 | -
CTP synthase (NH4) | atp c10h12n5o13p3 + ammonium + Uridine 5'-triphosphate -> 2 H+ + phosphate + adp c10h12n5o10p2 + ctp c9h12n3o14p3 | cytosol | 6.3.4.2 | Ctps1 or Ctps2 | -
Dna-Directed Rna Polymerase | 0.18 atp c10h12n5o13p3 + 0.34 gtp c10h12n5o14p3 + 0.3 ctp c9h12n3o14p3 + 0.18 Uridine 5'-triphosphate -> diphosphate + rna | cytosol | - | LOC100766101 or Polr3b or Ripor1 or Polr2b or Polr3e or Polr1h or Polr1a or Tut7 or LOC100773010 or Polr2e or Polrmt or Polr2f or Polr2c or LOC100765719 or Polr3g or Papolg or Polr3gl or Polr1b or Polr3f or Tut4 or Polr1e or Polr2d or Polr2k or Polr3a or Tut1 or LOC100765374 or Polr2h or Tent2 or Polr2g or Polr3d or Polr1c or LOC100761930 or Nqo1 or Polr2a or Polr3c or Polr1d or Papolb | -
nucleoside-diphosphate kinase (ATP:CDP) | atp c10h12n5o13p3 + cdp c9h12n3o11p2 <-> adp c10h12n5o10p2 + ctp c9h12n3o14p3 | cytosol | 2.7.4.6 | LOC100765627 or Nme7 or Nme3 or Ak9 | -
UMP kinase (CTP) | ctp c9h12n3o14p3 + ump c9h11n2o9p <-> udp c9h11n2o12p2 + cdp c9h12n3o11p2 | cytosol | - | Cmpk1 | -
ribonucleoside-diphosphate reductase (CDP) | reduced thioredoxin + cdp c9h12n3o11p2 -> h2o + oxidized thioredoxin + dcdp c9h12n3o10p2 | cytosol | 1.17.4.1 | Rrm1 and (Rrm2b or Rrm2) | -
cytidylate kinase (dCMP) | atp c10h12n5o13p3 + dcmp c9h12n3o7p <-> adp c10h12n5o10p2 + dcdp c9h12n3o10p2 | cytosol | 2.7.4.13, 2.7.4.14, 2.7.4.25 | Cmpk1 or Ak9 or Ak7 or Ak8 | -
cytidylate kinase (dCMP)(GTP) | gtp c10h12n5o14p3 + dcmp c9h12n3o7p <-> gdp c10h12n5o11p2 + dcdp c9h12n3o10p2 | cytosol | - | Cmpk1 or Ak5 or Ak7 or Ak8 | -
nucleoside-diphosphatase (dCDP) | h2o + dcdp c9h12n3o10p2 -> H+ + phosphate + dcmp c9h12n3o7p | cytosol | 3.6.1.12, 3.6.1.6 | Dctpp1 | -
2-deoxynucleoside 5-phosphate N-hydrolase | 2 h2o + dcmp c9h12n3o7p -> d-ribitol 5-phosphate + cytosine | cytosol | - | Dnph1 | -
nucleoside-diphosphate kinase (ATP:dCDP) | atp c10h12n5o13p3 + dcdp c9h12n3o10p2 <-> adp c10h12n5o10p2 + dctp c9h12n3o13p3 | cytosol | 2.7.4.6 | LOC100765627 or Nme7 or Nme3 or Ak9 | -
dCTP diphosphatase | h2o + dctp c9h12n3o13p3 -> H+ + diphosphate + dcmp c9h12n3o7p | cytosol | - | Dctpp1 | -
UMP kinase (dCTP) | ump c9h11n2o9p + dctp c9h12n3o13p3 <-> udp c9h11n2o12p2 + dcdp c9h12n3o10p2 | cytosol | - | Cmpk1 | -
ribonucleoside-diphosphate reductase (UDP) | reduced thioredoxin + udp c9h11n2o12p2 -> h2o + oxidized thioredoxin + dudp c9h11n2o11p2 | cytosol | 1.17.4.1 | Rrm1 and (Rrm2b or Rrm2) | -
thioredoxin reductase (NADPH) | H+ + NADPH + oxidized thioredoxin -> NADP+ + reduced thioredoxin | cytosol | 1.6.4.5, 1.8.1.9 | Txnrd1 or Txnrd3 | -
ribonucleoside-diphosphate reductase (ADP) | adp c10h12n5o10p2 + reduced thioredoxin -> h2o + oxidized thioredoxin + dadp c10h12n5o9p2 | cytosol | 1.17.4.1 | Rrm1 and (Rrm2b or Rrm2) | -
ribonucleoside-diphosphate reductase (GDP) | reduced thioredoxin + gdp c10h12n5o11p2 -> h2o + oxidized thioredoxin + dgdp c10h12n5o10p2 | cytosol | 1.17.4.1 | Rrm1 and (Rrm2b or Rrm2) | -
deoxyguanylate kinase (dGMP:ATP) | atp c10h12n5o13p3 + dgmp c10h12n5o7p <-> adp c10h12n5o10p2 + dgdp c10h12n5o10p2 | cytosol | 2.7.4.12, 2.7.4.13, 2.7.4.8 | Guk1 | -
Nucleoside-diphosphate kinase (ATP:dGDP) | atp c10h12n5o13p3 + dgdp c10h12n5o10p2 <-> adp c10h12n5o10p2 + dgtp c10h12n5o13p3 | cytosol | 2.7.4.6 | LOC100765627 or Nme7 or Nme3 or Ak9 | -
UMP kinase (dGTP) | dgtp c10h12n5o13p3 + ump c9h11n2o9p <-> udp c9h11n2o12p2 + dgdp c10h12n5o10p2 | cytosol | - | Cmpk1 | -
UMP kinase (UTP) | Uridine 5'-triphosphate + ump c9h11n2o9p <-> 2 udp c9h11n2o12p2 | cytosol | - | Cmpk1 | -
UMP kinase (GTP) | gtp c10h12n5o14p3 + ump c9h11n2o9p <-> gdp c10h12n5o11p2 + udp c9h11n2o12p2 | cytosol | - | Cmpk1 | -
cytidine kinase (GTP) | gtp c10h12n5o14p3 + cytidine -> H+ + gdp c10h12n5o11p2 + cmp c9h12n3o8p | cytosol | 2.7.1.213, 2.7.1.48 | Uck1 or Uck2 | -
cytidine kinase (ATP), mitochondrial | atp c10h12n5o13p3 + cytidine -> H+ + adp c10h12n5o10p2 + cmp c9h12n3o8p | mitochondrion | 2.7.1.213, 2.7.1.48 | - | -
cytidylate kinase (CMP),mitochondrial | atp c10h12n5o13p3 + cmp c9h12n3o8p <-> adp c10h12n5o10p2 + cdp c9h12n3o11p2 | mitochondrion | 2.7.4.14, 2.7.4.25 | Cmpk2 | -
nucleoside-diphosphate kinase (ATP:CDP), mitochondrial | atp c10h12n5o13p3 + cdp c9h12n3o11p2 <-> adp c10h12n5o10p2 + ctp c9h12n3o14p3 | mitochondrion | 2.7.4.6 | Nme6 or Nme4 or Nme3 | -
cytidylate kinase (CMP),nuclear | atp c10h12n5o13p3 + cmp c9h12n3o8p <-> adp c10h12n5o10p2 + cdp c9h12n3o11p2 | nucleus | 2.7.4.14, 2.7.4.25 | Cmpk1 or Ak9 or Ak7 or Ak8 | -
cytidylate kinase (CMP,dGTP),nuclear | dgtp c10h12n5o13p3 + cmp c9h12n3o8p <-> cdp c9h12n3o11p2 + dgdp c10h12n5o10p2 | nucleus | - | Cmpk1 | -
cytidylate kinase (CMP),nuclear | gtp c10h12n5o14p3 + cmp c9h12n3o8p <-> cdp c9h12n3o11p2 + gdp c10h12n5o11p2 | nucleus | - | Cmpk1 or Ak9 or Ak5 or Ak8 | -
cytidylate kinase (dCMP,CTP),nuclear | ctp c9h12n3o14p3 + dcmp c9h12n3o7p <-> cdp c9h12n3o11p2 + dcdp c9h12n3o10p2 | nucleus | - | Cmpk1 | -
cytidylate kinase (CMP,CTP),nuclear | ctp c9h12n3o14p3 + cmp c9h12n3o8p <-> 2 cdp c9h12n3o11p2 | nucleus | - | Cmpk1 | -
cytidylate kinase (CMP,UTP),nuclear | Uridine 5'-triphosphate + cmp c9h12n3o8p <-> cdp c9h12n3o11p2 + udp c9h11n2o12p2 | nucleus | - | Cmpk1 | -
cytidylate kinase (CMP,dATP),nuclear | datp c10h12n5o12p3 + cmp c9h12n3o8p <-> cdp c9h12n3o11p2 + dadp c10h12n5o9p2 | nucleus | - | Cmpk1 | -
cytidylate kinase (CMP,dCTP),nuclear | dctp c9h12n3o13p3 + cmp c9h12n3o8p <-> cdp c9h12n3o11p2 + dcdp c9h12n3o10p2 | nucleus | - | Cmpk1 | -
nucleoside-diphosphate kinase (ATP:CDP),nuclear | atp c10h12n5o13p3 + cdp c9h12n3o11p2 <-> adp c10h12n5o10p2 + ctp c9h12n3o14p3 | nucleus | 2.7.4.6 | LOC100765914 or Ak9 | -
UMP kinase (CTP),nuclear | ctp c9h12n3o14p3 + ump c9h11n2o9p <-> cdp c9h12n3o11p2 + udp c9h11n2o12p2 | nucleus | - | Cmpk1 | -
cytidylate kinase (dCMP,CTP),nuclear | Uridine 5'-triphosphate + dcmp c9h12n3o7p <-> dcdp c9h12n3o10p2 + udp c9h11n2o12p2 | nucleus | - | Cmpk1 | -
cytidylate kinase (dCMP,dGTP),nuclear | dgtp c10h12n5o13p3 + dcmp c9h12n3o7p <-> dgdp c10h12n5o10p2 + dcdp c9h12n3o10p2 | nucleus | - | Cmpk1 | -
cytidylate kinase (dCMP,dCTP),nuclear | dctp c9h12n3o13p3 + dcmp c9h12n3o7p <-> 2 dcdp c9h12n3o10p2 | nucleus | - | Cmpk1 | -
cytidylate kinase (dCMP,dATP),nuclear | datp c10h12n5o12p3 + dcmp c9h12n3o7p <-> dcdp c9h12n3o10p2 + dadp c10h12n5o9p2 | nucleus | - | Cmpk1 | -
nucleoside-diphosphate kinase (ATP:dADP), nuclear | atp c10h12n5o13p3 + dadp c10h12n5o9p2 <-> datp c10h12n5o12p3 + adp c10h12n5o10p2 | nucleus | 2.7.4.6 | LOC100765914 or Ak9 | -
UMP kinase (dATP),nuclear | datp c10h12n5o12p3 + ump c9h11n2o9p <-> dadp c10h12n5o9p2 + udp c9h11n2o12p2 | nucleus | - | Cmpk1 | -
nucleoside-diphosphate kinase (ATP:UDP), nuclear | atp c10h12n5o13p3 + udp c9h11n2o12p2 <-> adp c10h12n5o10p2 + Uridine 5'-triphosphate | nucleus | 2.7.4.6 | LOC100765914 or Ak9 | -
UMP kinase (UTP),nuclear | ump c9h11n2o9p + Uridine 5'-triphosphate <-> 2 udp c9h11n2o12p2 | nucleus | - | Cmpk1 | -
UMP kinase (GTP),nuclear | gtp c10h12n5o14p3 + ump c9h11n2o9p <-> udp c9h11n2o12p2 + gdp c10h12n5o11p2 | nucleus | - | Cmpk1 | -
UMP kinase (dCTP),nuclear | dctp c9h12n3o13p3 + ump c9h11n2o9p <-> dcdp c9h12n3o10p2 + udp c9h11n2o12p2 | nucleus | - | Cmpk1 | -
cytidylate kinase (dCMP),nuclear | atp c10h12n5o13p3 + dcmp c9h12n3o7p <-> adp c10h12n5o10p2 + dcdp c9h12n3o10p2 | nucleus | 2.7.4.13, 2.7.4.14, 2.7.4.25 | Cmpk1 or Ak9 or Ak7 or Ak8 | -
cytidylate kinase (dCMP,GTP),nuclear | gtp c10h12n5o14p3 + dcmp c9h12n3o7p <-> dcdp c9h12n3o10p2 + gdp c10h12n5o11p2 | nucleus | - | Cmpk1 or Ak5 or Ak8 | -
nucleoside-diphosphate kinase (ATP:dCDP), nuclear | atp c10h12n5o13p3 + dcdp c9h12n3o10p2 <-> dctp c9h12n3o13p3 + adp c10h12n5o10p2 | nucleus | 2.7.4.6 | LOC100765914 or Ak9 | -
dCTP diphosphatase, nuclear | dctp c9h12n3o13p3 + h2o -> H+ + diphosphate + dcmp c9h12n3o7p | nucleus | 3.6.1.12, 3.6.1.65, 3.6.1.9 | Dctpp1 | -
UMP kinase (dGTP),nuclear | dgtp c10h12n5o13p3 + ump c9h11n2o9p <-> dgdp c10h12n5o10p2 + udp c9h11n2o12p2 | nucleus | - | Cmpk1 | -
nucleoside-diphosphate kinase (ATP:dGDP), nuclear | atp c10h12n5o13p3 + dgdp c10h12n5o10p2 <-> dgtp c10h12n5o13p3 + adp c10h12n5o10p2 | nucleus | 2.7.4.6 | LOC100765914 or Ak9 | -
UMP kinase, nuclear | atp c10h12n5o13p3 + ump c9h11n2o9p <-> adp c10h12n5o10p2 + udp c9h11n2o12p2 | nucleus | 2.7.4.14, 2.7.4.22, 2.7.4.4 | Cmpk1 | -
Deoxyadenosine deaminase, extracellular | H+ + h2o + deoxyadenosine -> ammonium + deoxyinosine | extracellular space | 3.5.4.4 | Ada | -
deoxycytidine kinase, mitochondrial | atp c10h12n5o13p3 + deoxycytidine -> H+ + adp c10h12n5o10p2 + dcmp c9h12n3o7p | mitochondrion | - | Tk2 | -
cytidylate kinase (dCMP),mitochondrial | atp c10h12n5o13p3 + dcmp c9h12n3o7p <-> adp c10h12n5o10p2 + dcdp c9h12n3o10p2 | mitochondrion | 2.7.4.13, 2.7.4.14, 2.7.4.25 | Cmpk2 | -
nucleoside-diphosphate kinase (ATP:dCDP), mitochondrial | atp c10h12n5o13p3 + dcdp c9h12n3o10p2 <-> adp c10h12n5o10p2 + dctp c9h12n3o13p3 | mitochondrion | 2.7.4.6 | Nme6 or Nme4 or Nme3 | -
dCTP diphosphatase, mitochondrial | h2o + dctp c9h12n3o13p3 -> H+ + diphosphate + dcmp c9h12n3o7p | mitochondrion | 3.6.1.12, 3.6.1.65, 3.6.1.9 | Dctpp1 | -
deoxyguanosine kinase | atp c10h12n5o13p3 + deoxyguanosine -> H+ + adp c10h12n5o10p2 + dgmp c10h12n5o7p | mitochondrion | 2.7.1.113, 2.7.1.145, 2.7.1.74 | Dguok | -
deoxyguanylate kinase (dGMP:dATP) (mitochondrial) | datp c10h12n5o12p3 + dgmp c10h12n5o7p <-> dadp c10h12n5o9p2 + dgdp c10h12n5o10p2 | mitochondrion | - | - | -
nucleoside-diphosphate kinase (ATP:dADP), mitochondrial | atp c10h12n5o13p3 + dadp c10h12n5o9p2 <-> adp c10h12n5o10p2 + datp c10h12n5o12p3 | mitochondrion | 2.7.4.6 | Nme6 or Nme4 or Nme3 | -
nucleoside-diphosphate kinase (ATP:dGDP), mitochondrial | atp c10h12n5o13p3 + dgdp c10h12n5o10p2 <-> adp c10h12n5o10p2 + dgtp c10h12n5o13p3 | mitochondrion | 2.7.4.6 | Nme6 or Nme4 or Nme3 | -
deoxyuridine kinase (ATP:Deoxyuridine) | atp c10h12n5o13p3 + deoxyuridine -> H+ + adp c10h12n5o10p2 + dump c9h11n2o8p | cytosol | 2.7.1.145, 2.7.1.21 | Tk1 or Tk2 | -
guanosine kinase (mitochondrial) | atp c10h12n5o13p3 + guanosine -> H+ + adp c10h12n5o10p2 + gmp(3-) | mitochondrion | 2.7.1.73 | - | -
guanylate kinase (GMP:ATP), mitochondrial | atp c10h12n5o13p3 + gmp(3-) <-> adp c10h12n5o10p2 + gdp c10h12n5o11p2 | mitochondrion | 2.7.4.8 | Guk1 | -
guanylate cyclase | gtp c10h12n5o14p3 -> diphosphate + 3',5'-cyclic gmp | cytosol | 4.6.1.1, 4.6.1.2 | LOC100750501 or Npr1 or Gucy2d or LOC100755503 or Gucy2c or Npr2 or Npr3 or ((Gucy1a2 or Gucy1a1) and (Gucy1b1 or LOC100752832)) | -
Nucleoside-Triphosphate Diphosphatase | h2o + atp c10h12n5o13p3 -> H+ + amp c10h12n5o7p + diphosphate | mitochondrion | - | Itpa | -
Exodeoxyribonuclease Iii | h2o + DNA -> 0.2 dgmp c10h12n5o7p + 0.3 dtmp c10h13n2o8p + 0.3 damp c10h12n5o6p + 0.2 dcmp c9h12n3o7p | cytosol | - | Rad1 or Rad9a or Trex2 or Trex1 | -
2-deoxynucleoside 5-phosphate N-hydrolase | 2 h2o + dgmp c10h12n5o7p -> d-ribitol 5-phosphate + guanine | cytosol | - | Dnph1 | -
5'-nucleotidase (dGMP) | h2o + dgmp c10h12n5o7p -> phosphate + deoxyguanosine | cytosol | 3.1.3.5, 3.1.3.89 | Nt5c2 or Nt5c or Nt5c1b or Nt5c1a or Nt5c3a or Nt5e | -
deoxyguanosine kinase | atp c10h12n5o13p3 + deoxyguanosine -> H+ + adp c10h12n5o10p2 + dgmp c10h12n5o7p | cytosol | - | Dguok | -
insosine kinase, mitochondrial | atp c10h12n5o13p3 + inosine -> H+ + adp c10h12n5o10p2 + IMP | mitochondrion | 2.7.1.73 | - | -
nucleoside-diphosphatase (IDP), extracellular | h2o + idp c10h11n4o11p2 -> H+ + phosphate + imp c10h11n4o8p | extracellular space | 3.6.1.5, 3.6.1.6, 3.6.1.64 | Cant1 or Entpd1 or Entpd8 or Entpd3 | -
nucleoside-diphosphatase (GDP), extracellular | h2o + gdp c10h12n5o11p2 -> H+ + phosphate + gmp c10h12n5o8p | extracellular space | 3.6.1.42, 3.6.1.5, 3.6.1.6 | Cant1 or Entpd1 or Entpd8 or Entpd3 | -
5'-nucleotidase (GMP), extracellular | h2o + gmp c10h12n5o8p -> phosphate + guanosine | extracellular space | 3.1.3.5 | Nt5e or Nt5c | -
nucleoside-diphosphatase (GDP), Golgi apparatus | gdp c10h12n5o11p2 + h2o -> H+ + gmp c10h12n5o8p + phosphate | Golgi apparatus | 3.6.1.42, 3.6.1.5, 3.6.1.6 | Entpd4 | -
nucleoside-diphosphatase (UDP), endoplasmic reticulum | h2o + udp c9h11n2o12p2 -> H+ + phosphate + ump c9h11n2o9p | endoplasmic reticulum | 3.1.3.2, 3.6.1.5, 3.6.1.6 | Entpd4 or Cant1 or Entpd5 | -
nucleoside-diphosphatase (UDP), Golgi apparatus | udp c9h11n2o12p2 + h2o -> H+ + phosphate + ump c9h11n2o9p | Golgi apparatus | 3.1.3.2, 3.6.1.5, 3.6.1.6 | Entpd4 | -
nucleoside-diphosphatase (UTP), extracellular | h2o + Uridine 5'-triphosphate -> H+ + phosphate + udp c9h11n2o12p2 | extracellular space | 3.1.3.2, 3.6.1.15, 3.6.1.39 | Cant1 or Entpd1 or Entpd8 or Entpd3 | -
nucleoside-diphosphatase (UDP), extracellular | h2o + udp c9h11n2o12p2 -> H+ + phosphate + ump c9h11n2o9p | extracellular space | 3.1.3.2, 3.6.1.5, 3.6.1.6 | Cant1 or Entpd1 or Entpd8 or Entpd3 | -
5'-nucleotidase (UMP), extracellular | h2o + ump c9h11n2o9p -> phosphate + uridine | extracellular space | 3.1.3.5 | Nt5e | -
nucleoside-diphosphate kinase (ATP:GDP) | atp c10h12n5o13p3 + gdp c10h12n5o11p2 <-> adp c10h12n5o10p2 + gtp c10h12n5o14p3 | cytosol | 2.7.4.6 | LOC100765627 or Nme7 or Nme3 or Ak9 | -
nucleoside-diphosphate kinase (ATP:dIDP) | atp c10h12n5o13p3 + didp; 2'-deoxyinosine-5'-diphosphate(3-) <-> adp c10h12n5o10p2 + ditp(4-) | cytosol | 2.7.4.6 | LOC100765627 or Nme7 or Nme3 or Ak9 | -
nucleoside-diphosphate kinase (ATP:dIDP), mitochondrial | atp c10h12n5o13p3 + didp; 2'-deoxyinosine-5'-diphosphate(3-) <-> adp c10h12n5o10p2 + ditp(4-) | mitochondrion | 2.7.4.6 | Nme6 or Nme4 or Nme3 | -
nucleoside-diphosphate kinase (ATP:dIDP), nuclear | atp c10h12n5o13p3 + didp; 2'-deoxyinosine-5'-diphosphate(3-) <-> adp c10h12n5o10p2 + ditp(4-) | nucleus | 2.7.4.6 | LOC100765914 or Ak9 | -
nucleoside-diphosphate kinase (ATP:GDP), mitochondrial | atp c10h12n5o13p3 + gdp c10h12n5o11p2 <-> adp c10h12n5o10p2 + gtp c10h12n5o14p3 | mitochondrion | 2.7.4.6 | Nme6 or Nme4 or Nme3 | -
nucleoside-diphosphate kinase (ATP:GDP), nuclear | atp c10h12n5o13p3 + gdp c10h12n5o11p2 <-> adp c10h12n5o10p2 + gtp c10h12n5o14p3 | nucleus | 2.7.4.6 | LOC100765914 or Ak9 | -
nucleoside-diphosphate kinase (ATP:UDP), mitochondrial | atp c10h12n5o13p3 + UDP <-> adp c10h12n5o10p2 + Uridine 5'-triphosphate | mitochondrion | 2.7.4.6 | Nme6 or Nme4 or Nme3 | -
nucleoside-diphosphate kinase (ATP:dTDP), mitochondrial | atp c10h12n5o13p3 + dtdp c10h13n2o11p2 <-> adp c10h12n5o10p2 + dttp c10h13n2o14p3 | mitochondrion | 2.7.4.6 | Nme6 or Nme4 or Nme3 | -
dTTP diphosphatase, mitochondrial | h2o + dttp c10h13n2o14p3 -> H+ + diphosphate + dtmp c10h13n2o8p | mitochondrion | 3.6.1.19, 3.6.1.9 | Dctpp1 | -
nucleoside-diphosphate kinase (ATP:dTDP), nuclear | atp c10h12n5o13p3 + dtdp c10h13n2o11p2 <-> dttp c10h13n2o14p3 + adp c10h12n5o10p2 | nucleus | 2.7.4.6 | LOC100765914 or Ak9 | -
dTTP diphosphatase, nuclear | dttp c10h13n2o14p3 + h2o -> H+ + diphosphate + DTMP | nucleus | 3.6.1.19, 3.6.1.9 | Dctpp1 | -
nucleoside-diphosphate kinase (ATP:dUDP), nuclear | atp c10h12n5o13p3 + dudp c9h11n2o11p2 <-> adp c10h12n5o10p2 + dutp c9h11n2o14p3 | nucleus | 2.7.4.6 | LOC100765914 or Ak9 | -
dUTP diphosphatase, nuclear | h2o + dutp c9h11n2o14p3 -> H+ + diphosphate + dump c9h11n2o8p | nucleus | 3.6.1.-, 3.6.1.23, 3.6.1.9 | Dut | -
nucleoside-diphosphate kinase (ATP:IDP), mitochondrial | atp c10h12n5o13p3 + idp(3-) <-> adp c10h12n5o10p2 + itp(3-) | mitochondrion | 2.7.4.6 | Nme6 or Nme4 or Nme3 | -
nucleoside-diphosphate kinase (ATP:IDP), nuclear | atp c10h12n5o13p3 + idp c10h11n4o11p2 <-> adp c10h12n5o10p2 + itp c10h11n4o14p3 | nucleus | 2.7.4.6 | LOC100765914 or Ak9 | -
5'-nucleotidase (UMP), mitochondrial | h2o + ump(2-) -> phosphate + uridine | mitochondrion | 3.1.3.5 | Nt5m | -
5'-nucleotidase (CMP), extracellular | h2o + cmp c9h12n3o8p -> cytidine + phosphate | extracellular space | 3.1.3.5, 3.1.3.91 | Nt5e or Nt5c | -
5'-nucleotidase (AMP) | amp c10h12n5o7p + h2o -> phosphate + adenosine | cytosol | 3.1.3.5 | Nt5c2 or Nt5c1b or Nt5c or Nt5c1a or Nt5c3a | -
adenosine kinase | atp c10h12n5o13p3 + adenosine -> amp c10h12n5o7p + H+ + adp c10h12n5o10p2 | cytosol | 2.7.1.20, 2.7.1.74 | Adk | -
5'-nucleotidase (AMP), extracellular | h2o + amp c10h12n5o7p -> adenosine + phosphate | extracellular space | 3.1.3.5 | Nt5e or Nt5c | -
nucleoside-triphosphatase (GTP) | h2o + gtp c10h12n5o14p3 -> H+ + phosphate + gdp c10h12n5o11p2 | extracellular space | 3.6.1.15, 3.6.1.5, 3.6.5.1 | Cant1 or Entpd1 or Entpd8 or Entpd3 or Ntpcr | -
hypoxanthine dehydrogenase | h2o + NAD+ + hypoxanthine -> H+ + NADH + xanthine | cytosol | - | Xdh | -
sulfate adenylyltransferase | atp c10h12n5o13p3 + H+ + sulfate -> diphosphate + adenosine 5'-phosphosulfate | cytosol | 2.7.7.4 | Papss2 or LOC100762413 | -
adenylyl-sulfate kinase | atp c10h12n5o13p3 + adenosine 5'-phosphosulfate -> H+ + adp c10h12n5o10p2 + 3'-phosphoadenosine 5'-phosphosulfate; (2r,3s,4r,5r)-5-(6-amino-9h-purin-9-yl)-4-hydroxy-2-({[(sulfonatooxy)phosphinato]oxy}methyl)oxolan-3-yl phosphate | cytosol | 2.7.1.25 | Papss2 or LOC100762413 | -
sulfate adenylyltransferase, nuclear | H+ + atp c10h12n5o13p3 + sulfate -> diphosphate + 5'-adenylyl sulfate(2-) | nucleus | 2.7.7.4 | LOC100762413 or Papss2 | -
adenylyl-sulfate kinase, nuclear | atp c10h12n5o13p3 + 5'-adenylyl sulfate(2-) -> H+ + adp c10h12n5o10p2 + 3'-phosphoadenosine 5'-phosphosulfate; (2r,3s,4r,5r)-5-(6-amino-9h-purin-9-yl)-4-hydroxy-2-({[(sulfonatooxy)phosphinato]oxy}methyl)oxolan-3-yl phosphate | nucleus | 2.7.1.25 | LOC100762413 or Papss2 | -
thymidine kinase (ATP:thymidine) | atp c10h12n5o13p3 + thymidine c10h14n2o5 -> H+ + adp c10h12n5o10p2 + dtmp c10h13n2o8p | cytosol | 2.7.1.145, 2.7.1.21 | Tk2 or Tk1 | -
thymidine kinase (ATP:thymidine) | atp c10h12n5o13p3 + thymidine c10h14n2o5 -> H+ + adp c10h12n5o10p2 + dtmp c10h13n2o8p | mitochondrion | 2.7.1.145, 2.7.1.21 | Tk2 | -
thioredoxin reductase (NADPH) | H+ + NADPH + oxidized thioredoxin -> NADP+ + reduced thioredoxin | mitochondrion | 1.6.4.5, 1.8.1.9 | Txnrd3 or Txnrd2 | -
UDP-D-glucuronate decarboxylase, Golgi apparatus | H+ + udp-d-glucuronate -> udp-d-xylose + co2 | Golgi apparatus | 4.1.1.35 | Uxs1 | -
UMP Kinase, mitochondrial | atp c10h12n5o13p3 + ump(2-) <-> adp c10h12n5o10p2 + UDP | mitochondrion | 2.7.4.14, 2.7.4.22, 2.7.4.4 | Cmpk2 | -
deoxyuridine kinase (ATP:Deoxyuridine), mitochondrial | atp c10h12n5o13p3 + deoxyuridine -> H+ + adp c10h12n5o10p2 + dump c9h11n2o8p | mitochondrion | 2.7.1.145, 2.7.1.21 | Tk2 | -
5'-nucleotidase (dUMP),mitochondrial | h2o + dump c9h11n2o8p -> phosphate + deoxyuridine | mitochondrion | 3.1.3.5, 3.1.3.89 | Nt5m | -
uridylate kinase (dUMP), mitochondrial | atp c10h12n5o13p3 + dump c9h11n2o8p <-> adp c10h12n5o10p2 + dudp c9h11n2o11p2 | mitochondrion | 2.7.4.13, 2.7.4.4, 2.7.4.9 | Cmpk2 or Dtymk | -
nucleoside-diphosphate kinase (ATP:dUDP), mitochondrial | atp c10h12n5o13p3 + dudp c9h11n2o11p2 <-> adp c10h12n5o10p2 + dutp c9h11n2o14p3 | mitochondrion | 2.7.4.6 | Nme6 or Nme4 or Nme3 | -
dUTP diphosphatase | h2o + dutp c9h11n2o14p3 -> H+ + diphosphate + dump c9h11n2o8p | mitochondrion | 3.6.1.-, 3.6.1.23, 3.6.1.9 | Dut or Itpa | -
nucleoside-diphosphate kinase (ATP:IDP) | atp c10h12n5o13p3 + idp c10h11n4o11p2 <-> adp c10h12n5o10p2 + itp c10h11n4o14p3 | cytosol | 2.7.4.6 | LOC100765627 or Nme7 or Nme3 or Ak9 | -
uridine kinase (ITP:Uridine) | itp c10h11n4o14p3 + uridine -> H+ + idp c10h11n4o11p2 + ump c9h11n2o9p | cytosol | 2.7.1.48 | Uck1 or Uck2 | -

Subsystem: NUCLEOTIDE METABOLISM